kbase_model (pg42876/Project_DraftModels): Transport, Vacuolar
Organism: an organism or community that the file does not name
3 reactions.
The model file names no subsystems; reactions are grouped by the subsystem or pathway that their identifiers have in BiGG, VMH, KEGG or MetaCyc, so a group may be only a fragment of its pathway.

1. Branched chain amino acid:H+ symporter (Leucine) (rxn05243_c0)
   L-Leucine [extracellular space] + H+ [extracellular space] <-> L-Leucine [cytosol] + H+ [cytosol]

2. TYRt6 (rxn05301_c0), EC 2.A.3.1.-
   L-Tyrosine [extracellular space] + H+ [extracellular space] <-> H+ [cytosol] + L-Tyrosine [cytosol]

3. L-asparagine transport in via proton symport (rxn05508_c0)
   L-Asparagine [extracellular space] + H+ [extracellular space] <-> L-Asparagine [cytosol] + H+ [cytosol]